Drug metabolism - other enzymes in Neisseria gonorrhoeae NCCP11945
Subsystem of 521006.8 (emmamglass/Bacterial_Pathogens_GENRE_Database), a genome-scale metabolic model of Neisseria gonorrhoeae NCCP11945. It holds 5 reactions and 3 genes.
The model file names no subsystems; reactions are grouped by the subsystem or pathway that their identifiers have in BiGG, VMH, KEGG or MetaCyc, so a group may be only a fragment of its pathway.
Gene identifiers with a prefix, such as nla:NLA_2780, appear to be sequence matches in KEGG and can belong to other species.

- 6-Methylmercaptopurine + PRPP <-> 6-Methylthioinosine-5'-monophosphate + PPi + H+ in the cytosol. 6-Methylthiopurine 5'-Monophosphate Ribonucleotide:Diphosphate Phospho-D-Ribosyltransferase (EC 2.4.2.8), encoded by nla:NLA_2780.
- Mercaptopurine + PRPP <-> 6-Thioinosine 5'-monophosphate + PPi + H+ in the cytosol. 6-Thioinosine 5'-Monophosphate:Diphosphate Phospho-D-Ribosyltransferase (EC 2.4.2.8), encoded by nla:NLA_2780.
- 6-Thioinosine 5'-monophosphate + H2O + NAD <-> 6-Thioxanthine 5'-monophosphate + NADH + H+ in the cytosol. 6-thioinosine 5'-monophosphate:NAD+ oxidoreductase (EC 1.1.1.205), encoded by ngk:NGK_1012.
- 6-Thioxanthine 5'-monophosphate + H2O + ATP + L-Glutamine <-> 6-Thioguanosine monophosphate + PPi + AMP + L-Glutamate + 3 H+ in the cytosol. 6-Thioxanthine 5'-Monophosphate:L-Glutamine Amido-Ligase (Amp-Forming) (EC 6.3.5.2), encoded by ngk:NGK_2643.
- Thioguanine + PRPP <-> PPi + H+ + 6-Thioguanosine monophosphate in the cytosol. 6-Thioguanosine Monophosphate:Diphosphate Phospho-D-Ribosyltransferase (EC 2.4.2.8), encoded by nla:NLA_2780.